One subsystem of lane122s000519_bin.2.s (franciscozorrilla/soil_auxo), a genome-scale metabolic model of an organism or community that the file does not name: 5 reactions and 12 genes.
The model file names no subsystems; reactions are grouped by the subsystem or pathway that their identifiers have in BiGG, VMH, KEGG or MetaCyc, so a group may be only a fragment of its pathway.

- FMN C17H19N4O9P + H+ + NADPH -> Flavin mononucleotide reduced C17H21N4O9P + NADP+ in the cytosol. FMN reductase  NADPH dependent, encoded by NODE_1_length_853921_cov_84_003566_696. MetaNetX MNXR99608.
- Farnesyl diphosphate + H2O + Protoheme -> Heme O C49H56FeN4O5 + Diphosphate in the cytosol. Heme O synthase (EC 2.5.1.-), encoded by NODE_2_length_783444_cov_68_266427_260. Rhea 28070, 28071; KEGG R07411; MetaNetX MNXR100596.
- 2 H+ [cytosol] + Menaquinol 7 [cytosol] + 0.5 O2 [cytosol] -> H2O [cytosol] + 2 H+ [extracellular space] + Menaquinone 7 [cytosol]. Menaquinol oxidase  71 protons, encoded by (NODE_1_length_853921_cov_84_003566_753 and NODE_1_length_853921_cov_84_003566_754) or (NODE_4_length_238119_cov_77_412310_235 and NODE_4_length_238119_cov_77_412310_236). MetaNetX MNXR97037.
- H+ + Menaquinone 7 + NADH -> Menaquinol 7 + NAD+ in the cytosol. NADH dehydrogenase  Menaquinone 7  no proton, encoded by NODE_1_length_853921_cov_84_003566_145 or NODE_1_length_853921_cov_84_003566_152. Rhea 35559, 35560; MetaNetX MNXR101871.
- 4 H+ [cytosol] + Menaquinol 7 [cytosol] + 0.5 O2 [cytosol] -> H2O [cytosol] + 4 H+ [extracellular space] + Menaquinone 7 [cytosol]. Menauinol oxidase  72 protons, encoded by NODE_1_length_853921_cov_84_003566_699 and NODE_1_length_853921_cov_84_003566_700 and NODE_1_length_853921_cov_84_003566_701 and NODE_1_length_853921_cov_84_003566_702. MetaNetX MNXR97038.

Genes: NODE_1_length_853921_cov_84_003566_753, NODE_1_length_853921_cov_84_003566_754, NODE_4_length_238119_cov_77_412310_235, NODE_4_length_238119_cov_77_412310_236, NODE_1_length_853921_cov_84_003566_699, NODE_1_length_853921_cov_84_003566_700, NODE_1_length_853921_cov_84_003566_701, NODE_1_length_853921_cov_84_003566_702, NODE_1_length_853921_cov_84_003566_696, NODE_2_length_783444_cov_68_266427_260, NODE_1_length_853921_cov_84_003566_145, NODE_1_length_853921_cov_84_003566_152

Subsystem: Membrane bioenergetics